One subsystem of 1307427.5 (emmamglass/PATHGENN), a genome-scale metabolic model of Fusobacterium vincentii ChDC F8: 3 reactions and 4 genes.
The model file names no subsystems; reactions are grouped by the subsystem or pathway that their identifiers have in BiGG, VMH, KEGG or MetaCyc, so a group may be only a fragment of its pathway.
Gene identifiers with a prefix, such as fnc:HMPREF0946_00618, appear to be sequence matches in KEGG and can belong to other species.

reaction | equation | compartment | EC | gene rule | PMID
Acetyl-Coa:Phosphate Acetyltransferase | Phosphate + Acetyl-CoA <-> Acetylphosphate + CoA | cytosol | 2.3.1.8 | fnc:HMPREF0946_00618 or rtg:NCTC13098_06494 | -
Acetate Kinase (Ec:2.7.2.1) | ATP + Acetate <-> ADP + Acetylphosphate | cytosol | 2.7.2.1, 2.7.2.15 | fnc:HMPREF0946_00617 | -
(5-L-Glutamyl)-Peptide:Taurine 5-Glutamyltransferase | Taurine + (5-L-Glutamyl)-peptide <-> 5-Glutamyl-taurine + Peptide | cytosol | 2.3.2.2 | fnc:HMPREF0946_00541 | -

Genes: fnc:HMPREF0946_00618, rtg:NCTC13098_06494, fnc:HMPREF0946_00617, fnc:HMPREF0946_00541

Subsystem: Taurine and hypotaurine metabolism